Vitamin B6 metabolism in Nocardia donostiensis
Subsystem of 1538463.5 (emmamglass/ProbioticsAndWomensHealth), a genome-scale metabolic model of Nocardia donostiensis. It holds 12 reactions and 7 genes.
The model file names no subsystems; reactions are grouped by the subsystem or pathway that their identifiers have in BiGG, VMH, KEGG or MetaCyc, so a group may be only a fragment of its pathway.
The model names genes by KEGG entries, such as rsk:RSKD131_0231. These are probably homologs, not this organism's own genes.

- Pyridoxol + ATP <-> Pyridoxine phosphate + ADP + H+ in the cytosol. 2.7.1.35 (Plastidal) (EC 2.7.1.-), encoded by rsk:RSKD131_0231.
- O2 + Pyridoxine phosphate -> Pyridoxal phosphate + H2O2 in the cytosol. 1.4.3.5 (Plastidal), encoded by ncy:NOCYR_0666.
- Pyridoxal + ATP <-> Pyridoxal phosphate + ADP + H+ in the cytosol. Rxnbwi-11.D (EC 2.7.1.35), encoded by rsk:RSKD131_0231.
- PM + ATP <-> Pyridoxamine phosphate + ADP + H+ in the cytosol. 2.7.1.35 (Plastidal), encoded by rsk:RSKD131_0231.
- H2O + O2 + Pyridoxamine phosphate -> NH3 + Pyridoxal phosphate + H2O2 in the cytosol. 1.4.3.5 (Plastidal), encoded by ncy:NOCYR_0666.
- 4-(Phosphonooxy)-threonine + 2-Oxoglutarate <-> 2-Oxo-3-hydroxy-4-phosphobutanoate + L-Glutamate in the cytosol. O-Phospho-4-hydroxy-L-threonine:2-oxoglutarate aminotransferase (EC 2.6.1.52), encoded by ncy:NOCYR_0663.
- O2 + Pyridoxol -> H2O2 + Pyridoxal in the cytosol. Pyridoxine:oxygen oxidoreductase (deaminating) (EC 1.1.3.12, 1.4.3.5), encoded by ncy:NOCYR_0666.
- NADP + Pyridoxol <-> NADPH + H+ + Pyridoxal in the cytosol. PYRIDOXINE-4-DEHYDROGENASE-RXN (EC 1.1.1.65), encoded by bur:Bcep18194_B1236 or sbh:SBI_00206.
- PM + H2O + O2 -> NH3 + H2O2 + Pyridoxal in the cytosol. Pyridoxamine:oxygen oxidoreductase (deaminating) (EC 1.4.3.5), encoded by ncy:NOCYR_0666.
- H2O + 4-(Phosphonooxy)-threonine -> 4-Hydroxy-L-threonine + Phosphate in the cytosol. O-Phospho-4-hydroxy-L-threonine phospho-lyase (adding water) (EC 4.2.3.1), encoded by nad:NCTC11293_01935.
- NAD + 4-(Phosphonooxy)-threonine <-> 2-Amino-3-oxo-4-phosphonooxybutyrate + NADH + H+ in the cytosol. NAD-dependent threonine 4-phosphate dehydrogenase (EC 1.1.1.262), encoded by rhj:HZY79_12550.
- H+ + 2-Amino-3-oxo-4-phosphonooxybutyrate -> 3-Amino-2-oxopropyl phosphate + CO2 in the cytosol. rxn05116, encoded by rhj:HZY79_12550.

Genes: rsk:RSKD131_0231, ncy:NOCYR_0663, ncy:NOCYR_0666, nad:NCTC11293_01935, bur:Bcep18194_B1236, sbh:SBI_00206, rhj:HZY79_12550